One subsystem of Saccharomyces cerevisiae_ActSeekN-O-2881.031673918169 (SandraCastilloPriego/CarveFungi), a genome-scale metabolic model of Saccharomyces cerevisiae: 3 reactions and 2 genes.
The model file names no subsystems; reactions are grouped by the subsystem or pathway that their identifiers have in BiGG, VMH, KEGG or MetaCyc, so a group may be only a fragment of its pathway.

1. (R)-Acetoin:NAD+ oxidoreductase (1.1.1.303)
   diacetyl + H+ + NADH(2-) => (R)-acetoin + NAD(1-)  (cytosol)
   Genes: NP_009340.1

2. (R.R)-Butane-2.3-diol:NAD+ oxidoreductase (1.1.1.4)
   (R)-acetoin + H+ + NADH(2-) <=> (R,R)-butane-2,3-diol + NAD(1-)  (cytosol)
   Genes: NP_009341.2

3. (R,R)-Butane-2,3-diol:NAD+ oxidoreductase, EC 1.1.1.4
   meso-butane-2,3-diol + NAD(1-) <=> (R)-acetoin + H+ + NADH(2-)  (cytosol)
   Genes: NP_009341.2

Genes: NP_009340.1, NP_009341.2

Subsystem: Butanoate metabolism